One subsystem of Path2Models BMID000000141003, a genome-scale metabolic model of Treponema denticola (strain ATCC 35405 / CIP 103919 / DSM 14222): 3 reactions.
The model assigns no subsystems; reactions are grouped by the KEGG pathway of their KEGG reaction, so a group may be only a fragment of its pathway. Arrows are two-way because the pipeline did not curate directions.

1. acetaldehyde:NAD+ oxidoreductase (CoA-acetylating), EC 1.2.1.10
   H(+) + NADH(2-) + acetyl-CoA(4-) ⇌ CoA + acetaldehyde + NAD(+)  (intracellular)
   KEGG R00228

2. R05297, EC 4.2.1.132, 4.2.1.80
   2-Hydroxy-cis-hex-2,4-dienoate + H2O ⇌ 4-hydroxy-2-oxohexanoate  (intracellular)
   KEGG R05297, R05864

3. R05298, EC 4.1.3.-, 4.1.3.39
   pyruvate + propanal ⇌ 4-hydroxy-2-oxohexanoate  (intracellular)
   KEGG R05298

Subsystem: Xylene degradation